Pyrimidine catabolism in Olsenella uli DSM 7084
Subsystem of AGORA 1.03 Olsenella uli DSM 7084, a genome-scale metabolic model of Olsenella uli DSM 7084. It holds 11 reactions and 7 genes.

1. dCTP aminohydrolase (dUMP-forming) (DCTPAH)
   dCTP + 2 H2O → dUMP + Ammonium + Diphosphate  (cytosol)
   Genes: g.2670.peg.562

2. 5-Nucleotidase (dUMP) (NTD1), EC 3.1.3.5, 3.1.3.89
   dUMP + H2O → Deoxyuridine + phosphate  (cytosol)

3. Deoxycytidine Deaminase (DCYTD), EC 3.5.4.5
   Deoxycytidine + H2O + H+ → Deoxyuridine + Ammonium  (cytosol)
   Genes: g.2670.peg.562 or g.2670.peg.1516

4. DUTP Diphosphatase (DUTPDP), EC 3.6.1.-, 3.6.1.23, 3.6.1.9
   dUTP + H2O → dUMP + H+ + Diphosphate  (cytosol)
   Genes: g.2670.peg.1641 or g.2670.peg.226

5. 5-Nucleotidase (CMP) (NTD4), EC 3.1.3.5, 3.1.3.91
   CMP + H2O → Cytidine + phosphate  (cytosol)

6. Cytidine Deaminase (CYTD), EC 3.5.4.5
   Cytidine + H2O + H+ → Ammonium + Uridine  (cytosol)
   Genes: g.2670.peg.562 or g.2670.peg.1516

7. Pyrimidine-Nucleoside Phosphorylase (Uracil) (PYNP2r), EC 2.4.2.2, 2.4.2.3
   phosphate + Uridine ⇌ alpha-D-Ribose 1-phosphate + uracil  (cytosol)
   Genes: g.2670.peg.666 or g.2670.peg.868

8. pyrimidine nucleoside phosphorylase cytosine (PYNP1r)
   cytosine + alpha-D-Ribose 1-phosphate ⇌ Cytidine + phosphate  (cytosol)
   Genes: g.2670.peg.666

9. 5-Nucleotidase (dTMP) (NTD5), EC 3.1.3.35, 3.1.3.5, 3.1.3.89
   dTMP + H2O → phosphate + Thymidine  (cytosol)

10. P1,P4-Bis(5-nucleosyl)-tetraphosphate nucleotidohydrolase (UP4GH)
   H2O + P1,P4-Bis(5-uridyl) tetraphosphate; UppppU ⇌ 2 H+ + UMP + UTP  (cytosol)
   Genes: g.2670.peg.1408

11. 5-Nucleotidase (UMP) (NTD2), EC 3.1.3.5
   H2O + UMP → phosphate + Uridine  (cytosol)